One subsystem of Model Exported from COBRA Toolbox (emilpaulitz/PCM), a genome-scale metabolic model of an organism or community that the file does not name: 16 reactions and 23 genes.

1. L-arogenate:NADP+ oxidoreductase, EC 1.3.1.78
   NADP+ + Arogenate → NADPH + CO2, carbon dioxide + L-Tyrosine  (chloroplast)
   Genes: LOC117852217

2. prephenate hydro-lyase (decarboxylating; phenylpyruvate-forming), EC 4.2.1.91, 4.2.1.51
   H+, proton + Prephenate ⇌ H2O, water + CO2, carbon dioxide + Phenylpyruvate  (chloroplast)
   Genes: LOC117836772 or LOC117865254

3. chorismate pyruvate-lyase (amino-accepting; anthranilate-forming), EC 4.1.3.27
   Ammonia + Chorismate ⇌ H2O, water + Pyruvate + H+, proton + Anthranilate  (chloroplast)
   Genes: LOC117838028 or LOC117838806 or LOC117862519

4. (1S,2R)-1-C-(indol-3-yl)glycerol 3-phosphate D-glyceraldehyde-3-phosphate-lyase, EC 4.2.1.20, 4.1.2.8
   Indoleglycerol phosphate ⇌ 2 H+, proton + Glyceraldehyde 3-phosphate + Indole  (chloroplast)
   Genes: (At3g54640 and lcl_NC_048268.1_prot_XP_034600581.1_829) or (At3g54640 and lcl_NC_048268.1_prot_XP_034600581.1_829)

5. N-(5-Phospho-beta-D-ribosyl)anthranilate ketol-isomerase, EC 5.3.1.24
   3 H+, proton + N-(5-Phospho-D-ribosyl)anthranilate → 1-(2-Carboxyphenylamino)-1-deoxy-D-ribulose 5-phosphate  (chloroplast)
   Genes: LOC117861349

6. 1-(2-Carboxyphenylamino)-1-deoxy-D-ribulose-5-phosphate carboxy-lyase(cyclizing), EC 4.1.1.48
   1-(2-Carboxyphenylamino)-1-deoxy-D-ribulose 5-phosphate → H2O, water + CO2, carbon dioxide + Indoleglycerol phosphate  (chloroplast)
   Genes: LOC117861030 or LOC117864348

7. L-serine hydro-lyase [adding 1-C-(indol-3-yl)glycerol 3-phosphate; L-tryptophan and glyceraldehyde-3-phosphate-forming], EC 4.2.1.20
   Serine + Indoleglycerol phosphate → H2O, water + L-Tryptophan + 2 H+, proton + Glyceraldehyde 3-phosphate  (chloroplast)
   Genes: (At3g54640 and lcl_NC_048268.1_prot_XP_034600581.1_829) or (At3g54640 and lcl_NC_048268.1_prot_XP_034600581.1_829)

8. AGN dehydratase, EC 4.2.1.91
   H+, proton + Arogenate → H2O, water + CO2, carbon dioxide + Phenylalanine  (chloroplast)
   Genes: LOC117836772 or LOC117865254

9. L-Phenylalanine:2-oxoglutarate aminotransferase, EC 2.6.1.1, 2.6.1.9
   alpha-Ketoglutarate, 2-Oxoglutarate + Phenylalanine ⇌ Glutamate + Phenylpyruvate  (chloroplast)
   Genes: LOC117841403 or LOC117851002 or lcl_NC_048263.1_prot_XP_034577649.1_4085

10. L-arogenate:2-oxoglutarate aminotransferase, EC 2.6.1.79
   alpha-Ketoglutarate, 2-Oxoglutarate + Arogenate ⇌ Glutamate + Prephenate  (chloroplast)

11. Chorismate pyruvatemutase, EC 5.4.99.5
   Chorismate ⇌ Prephenate  (chloroplast)

12. L-arogenate hydro-lyase (decarboxylating; L-phenylalanine-forming), EC 4.2.1.51, 4.2.1.91
   H+, proton + Arogenate → H2O, water + CO2, carbon dioxide + Phenylalanine  (chloroplast)
   Genes: LOC117836772 or LOC117865254
   Note: Evidence and GPR from Uniprot or BRENDA

13. L-serine hydro-lyase (adding indole; L-tryptophan-forming), EC 4.2.1.20
   Serine + Indole → H2O, water + L-Tryptophan  (chloroplast)
   Genes: (At3g54640 and lcl_NC_048268.1_prot_XP_034600581.1_829) or (At3g54640 and lcl_NC_048268.1_prot_XP_034600581.1_829)

14. N-(5-Phospho-D-ribosyl)anthranilate:pyrophosphate phosphoribosyl-transferase, EC 2.4.2.18
   Diphosphate, Pyrophosphate + N-(5-Phospho-D-ribosyl)anthranilate ⇌ Anthranilate + 5-Phosphoribosyl 1-pyrophosphate  (chloroplast)
   Genes: LOC117839081

15. Chorismate pyruvate-lyase (amino-accepting), EC 4.1.3.27
   Glutamine + Chorismate → Pyruvate + Glutamate + H+, proton + Anthranilate  (chloroplast)
   Genes: (At1g24807 and At2g29690 and At3g55870 and At5g57890) or (lcl_NC_048271.1_prot_XP_034573784.1_1214 and At2g29690 and At3g55870 and At5g57890) or (At1g25220 and At2g29690 and At3g55870 and At5g57890) or (At1g24807 and At2g29690 and At5g05730 and At5g57890) or (lcl_NC_048271.1_prot_XP_034573784.1_1214 and At2g29690 and At5g05730 and At5g57890) or (At1g25220 and At2g29690 and At5g05730 and At5g57890)
   Note: GPR curated from Uniprot stating that this enzyme is aheterotetramer, and a phylogenetic tree from an MSA of allgenes from KEGG associated to this reaction to find out whichof the genes not manually curated in Uniprot is an isoform ofwhich manually curated subunit.

16. 2-oxopropanal:D-fructose 1,6-bisphosphate glycerone-phosphotransferase, EC 2.2.1.11
   Fructose 1,6-bisphosphate + Methylglyoxal → 2 H+, proton + Glyceraldehyde 3-phosphate + 6-Deoxy-5-ketofructose 1-phosphate  (chloroplast)
   Genes: lcl_NC_048265.1_prot_XP_034586099.1_2102
   Note: Evidence and GPR from Uniprot or BRENDA

Genes: At3g54640, lcl_NC_048268.1_prot_XP_034600581.1_829, LOC117841403, LOC117851002, lcl_NC_048263.1_prot_XP_034577649.1_4085, LOC117852217, LOC117838028, LOC117838806, LOC117862519, At1g24807, At2g29690, At3g55870, At5g57890, lcl_NC_048271.1_prot_XP_034573784.1_1214, At1g25220, At5g05730, LOC117839081, LOC117836772, LOC117865254, LOC117861030, LOC117864348, LOC117861349, lcl_NC_048265.1_prot_XP_034586099.1_2102

Subsystem: Phenylalanine, tyrosine and tryptophan biosynthesis